Fatty Acid Metabolism in an organism or community that the file does not name
Subsystem of EcuniculiEcunIII-L (maureencarey/paradigm), a genome-scale metabolic model of an organism or community that the file does not name. It holds 3 reactions and 2 genes.
The model file names no subsystems; reactions are grouped by the subsystem or pathway that their identifiers have in BiGG, VMH, KEGG or MetaCyc, so a group may be only a fragment of its pathway.

1. Coniferonic acid:CoA ligase (AMP-forming)
   ATP + Coniferonic acid (18:4(5Z,9Z,12Z,15Z)) + CoA => AMP + Coniferonyl-coa + H+ + Diphosphate  (cytosol)
   Genes: M970_100810-t41_1-p1 or M970_100830-t41_1-p1

2. Fatty acid  CoA ligase  tetradecenoate, EC 6.2.1.3
   ATP + CoA + Tetradecenoate (n-C14:1) => AMP + Diphosphate + Tetradecenoyl-CoA (n-C14:1CoA)  (cytosol)
   Genes: M970_100810-t41_1-p1 or M970_100830-t41_1-p1

3. Pinolenic acid:CoA ligase (AMP-forming)
   ATP + CoA + Pinolenic acid (18:3(5Z,9Z,12Z)) => AMP + Pinolenyl-coa + Diphosphate  (cytosol)
   Genes: M970_100810-t41_1-p1 or M970_100830-t41_1-p1

Genes: M970_100810-t41_1-p1, M970_100830-t41_1-p1